Organism: Bos taurus
Category: Metabolite Pathway / Metabolic
Propagated by homology from SMP0024138

Summary:
A triglyceride (TG, triacylglycerol, TAG, or triacylglyceride) is an ester derived from glycerol and three fatty acids. Triglycerides are the main constituents of body fat in humans and other animals, as well as vegetable fat. They are also present in the blood to enable the bidirectional transference of adipose fat and blood glucose from the liver, and are a major component of human skin oils. (Wikipedia) De novo biosynthesis of triglycerides is also known as the phosphatidic acid pathway, and it is mainly associated with the liver and adipose tissue. All membrane-localized enzymes are coloured dark green in the image. First, dihydroxyacetone phosphate (or glycerone phosphate) from glycolysis is used by the cytosolic enzyme glycerol-3-phosphate dehydrogenase [NAD(+)] to synthesize sn-glycerol 3-phosphate. Second, the mitochondrial outer membrane enzyme glycerol-3-phosphate acyltransferase esterifies an acyl-group to the sn-1 position of sn-glycerol 3-phosphate to form 1-acyl-sn-glycerol 3-phosphate (lysophosphatidic acid or LPA). The next three steps are localized to the endoplasmic reticulum membrane. The enzyme 1-acyl-sn-glycerol-3-phosphate acyltransferase converts LPA into phosphatidic acid (1,2-diacyl-sn-glycerol 3-phosphate) by esterifying an acyl-group to the sn-2 position of the glycerol backbone. Next, magnesium-dependent phosphatidate phosphatase catalyzes the conversion of phosphatidic acid into diacylglycerol. Last, the enzyme diacylglycerol O-acyltransferase synthesizes triacylglycerol from diacylglycerol and a fatty acyl-CoA.

Reactions among these elements:
1. Dihydroxyacetone phosphate + NADH => Glycerol 3-phosphate + NAD; enzyme: Glycerol-3-phosphate dehydrogenase [NAD(+)], cytoplasmic (GPD1)
2. Linoleoyl-CoA + Glycerol 3-phosphate => Coenzyme A + LysoPA(18:2(9Z,12Z)/0:0); enzyme: Glycerol-3-phosphate acyltransferase (GNPAT), glycerol-3-phosphate acyltransferase
3. LysoPA(18:2(9Z,12Z)/0:0) + Pentadecanoyl-CoA => Coenzyme A + PA(18:2(9Z,12Z)/15:0); enzyme: 1-Acyl-sn-glycerol-3-phosphate acyltransferase
4. PA(18:2(9Z,12Z)/15:0) + Water => DG(18:2(9Z,12Z)/15:0/0:0) + Phosphate; enzyme: Phosphatidate phosphatase
5. DG(18:2(9Z,12Z)/15:0/0:0) + γ-Linolenoyl-CoA => TG(18:2(9Z,12Z)/15:0/18:3(6Z,9Z,12Z)) + Coenzyme A; enzyme: Diacylglycerol O-acyltransferase

Proteins:
Glycerol-3-phosphate dehydrogenase [NAD(+)], cytoplasmic (GPD1, Q5EA88)

Metabolites:
Coenzyme A; DG(18:2(9Z,12Z)/15:0/0:0); Dihydroxyacetone phosphate; Glycerol 3-phosphate; Hydrogen Ion; Linoleoyl-CoA; LysoPA(18:2(9Z,12Z)/0:0); NAD; NADH; PA(18:2(9Z,12Z)/15:0); Pentadecanoyl-CoA; Phosphate; TG(18:2(9Z,12Z)/15:0/18:3(6Z,9Z,12Z)); Water; γ-Linolenoyl-CoA

References:
PMID 16305752, PMID 16276094, PMID 11860120, PMID 19393038, PMID 11827942, PMID 12077321

Pathway: De Novo Triacylglycerol Biosynthesis TG(18:2(9Z,12Z)/15:0/18:3(6Z,9Z,12Z)) (SMP0156639)